One subsystem of Oleispira_sp_MAG_03_testmultiplegenomes (TheMEMOLab/SalmonMicrobialGenomeAtlas_SMGA), a genome-scale metabolic model of an organism or community that the file does not name: 4 reactions and 6 genes.

- Adenine + 5-Phospho-alpha-D-ribose 1-diphosphate -> AMP + Diphosphate in the cytosol. Adenine Phosphoribosyltransferase (EC 2.4.2.7, 2.4.2.8), encoded by Oleispira_sp._MAG_03__testmultiplegenomes.RAST.CDS.3431.
- Guanine + 5-Phospho-alpha-D-ribose 1-diphosphate -> GMP + Diphosphate in the cytosol. Guanine Phosphoribosyltransferase (EC 2.4.2.22, 2.4.2.7, 2.4.2.8), encoded by (Oleispira_sp._MAG_03__testmultiplegenomes.RAST.CDS.3046 or Oleispira_sp._MAG_03__testmultiplegenomes.RAST.CDS.264) or Oleispira_sp._MAG_03__testmultiplegenomes.RAST.CDS.718.
- Hypoxanthine + 5-Phospho-alpha-D-ribose 1-diphosphate -> IMP + Diphosphate in the cytosol. Hypoxanthine Phosphoribosyltransferase (Hypoxanthine) (EC 2.4.2.8), encoded by Oleispira_sp._MAG_03__testmultiplegenomes.RAST.CDS.264 or Oleispira_sp._MAG_03__testmultiplegenomes.RAST.CDS.3046.
- 5-Phospho-alpha-D-ribose 1-diphosphate + uracil -> Diphosphate + UMP in the cytosol. uracil phosphoribosyltransferase (EC 2.4.2.9), encoded by Oleispira_sp._MAG_03__testmultiplegenomes.RAST.CDS.2451 and Oleispira_sp._MAG_03__testmultiplegenomes.RAST.CDS.2678.

Genes: Oleispira_sp._MAG_03__testmultiplegenomes.RAST.CDS.3431, Oleispira_sp._MAG_03__testmultiplegenomes.RAST.CDS.3046, Oleispira_sp._MAG_03__testmultiplegenomes.RAST.CDS.264, Oleispira_sp._MAG_03__testmultiplegenomes.RAST.CDS.718, Oleispira_sp._MAG_03__testmultiplegenomes.RAST.CDS.2451, Oleispira_sp._MAG_03__testmultiplegenomes.RAST.CDS.2678

Subsystem: Nucleotide salvage pathway